Pyruvate metabolism in Shewanella sp. S7
Subsystem of Shewanella_sp_S7_bc7_testmultiplegenomes (TheMEMOLab/SalmonMicrobialGenomeAtlas_SMGA), a genome-scale metabolic model of Shewanella sp. S7. It holds 10 reactions and 11 genes.
The model file names no subsystems; reactions are grouped by the subsystem or pathway that their identifiers have in BiGG, VMH, KEGG or MetaCyc, so a group may be only a fragment of its pathway.

- H2O + Acetyl phosphate => H+ + Phosphate + Acetate in the cytosol. Acetyl phosphate phosphohydrolase (EC 3.6.1.7), encoded by Shewanella_sp._S7_bc7__testmultiplegenomes.RAST.CDS.4529 or Shewanella_sp._S7_bc7__testmultiplegenomes.RAST.CDS.480.
- H+ + Phosphate + Oxaloacetate <=> H2O + CO2 + Phosphoenolpyruvate in the cytosol. phosphate oxaloacetate carboxy lyase adding phosphatephosphoenolpyruvate forming (EC 4.1.1.31), encoded by Shewanella_sp._S7_bc7__testmultiplegenomes.RAST.CDS.2271.
- H2O + lgt_S => H+ + Reduced glutathione + D-Lactate in the cytosol. S Lactoylglutathione hydrolase (EC 3.1.2.6), encoded by Shewanella_sp._S7_bc7__testmultiplegenomes.RAST.CDS.86.
- lgt_S <=> Reduced glutathione + Methylglyoxal in the cytosol. S Lactoylglutathione methylglyoxal lyase isomerizing (EC 4.4.1.5), encoded by Shewanella_sp._S7_bc7__testmultiplegenomes.RAST.CDS.164.
- NAD+ + D-Lactate <=> H+ + Pyruvate + NADH in the cytosol. Lactate NAD plus oxidoreductase (EC 1.1.1.28), encoded by Shewanella_sp._S7_bc7__testmultiplegenomes.RAST.CDS.3558.
- ATP + H2O + Pyruvate => 3 H+ + Phosphate + AMP + Phosphoenolpyruvate in the cytosol. ATP pyruvate water phosphotransferase (EC 2.7.9.2), encoded by Shewanella_sp._S7_bc7__testmultiplegenomes.RAST.CDS.582.
- Pyruvate + CoA => Acetyl-CoA + Formate in the cytosol. Acetyl CoA formate C acetyltransferase (EC 2.3.1.54), encoded by Shewanella_sp._S7_bc7__testmultiplegenomes.RAST.CDS.825.
- H2O + Acetyl-CoA + Glyoxylate => H+ + CoA + L-Malate in the cytosol. acetyl CoA glyoxylate C acetyltransferase thioester hydrolysing carboxymethyl forming (EC 2.3.3.9, 4.1.3.2), encoded by Shewanella_sp._S7_bc7__testmultiplegenomes.RAST.CDS.3948.
- NAD+ + L-Malate => CO2 + Pyruvate + NADH in the cytosol. S malate NAD plus oxidoreductase decarboxylating (EC 1.1.1.38, 1.1.1.39), encoded by Shewanella_sp._S7_bc7__testmultiplegenomes.RAST.CDS.1741.
- NADP+ + L-Malate => CO2 + Pyruvate + NADPH in the cytosol. S Malate NADP plus oxidoreductaseoxaloacetate decarboxylating (EC 1.1.1.40), encoded by Shewanella_sp._S7_bc7__testmultiplegenomes.RAST.CDS.3106.